AGORA2 Salmonella enterica subsp enterica serovar Montevideo str 413180: Glutathione metabolism
Organism: Salmonella enterica subsp enterica serovar Montevideo str 413180
13 reactions and 24 genes.

reaction | equation | compartment | EC | gene rule | PMID
Alanyl Aminopeptidase (Cys-Gly) | L-cysteinylglycine + Water -> L-cysteine + Glycine | cytosol | 3.4.11.1, 3.4.11.2, 3.4.11.23, 3.4.13.-, 3.4.13.18 | (WP_001018214.1 or QX48_RS20685) or QX48_RS16550 or QX48_RS04845 or QX48_RS07980 or QX48_RS05420 or (WP_000133546.1 or QX48_RS03800) or (QX48_RS05420 or QX48_RS16765) | -
Gamma-Glutamylcysteine Synthetase | ATP + L-cysteine + L-glutamate -> ADP + gamma-L-Glutamyl-L-cysteine + proton + hydrogenphosphate | cytosol | 6.3.2.2 | WP_001196912.1 or WP_000611821.1 or QX48_RS10915 | -
Glutathione Synthetase | ATP + gamma-L-Glutamyl-L-cysteine + Glycine -> ADP + Reduced glutathione + proton + hydrogenphosphate | cytosol | 6.3.2.3 | WP_000593251.1 or QX48_RS12945 | -
Glutathione: 15-HPETE oxidoreductase | 15(S)-HPETE(1-) + 2 Reduced glutathione <-> Oxidized glutathione + Water + (15S)-15-Hydroxy-5,8,11-cis-13-trans-eicosatetraenoate | cytosol | - | WP_001181570.1 or QX48_RS17800 | -
glutathione disulfide reductase | 2 Reduced glutathione + Nicotinamide adenine dinucleotide phosphate <-> Oxidized glutathione + proton + Nicotinamide adenine dinucleotide phosphate - reduced | cytosol | 1.8.1.7 | QX48_RS06045 | -
Glutathione Peroxidase | 2 Reduced glutathione + Hydrogen peroxide -> Oxidized glutathione + 2 Water | cytosol | 1.11.1.9 | (WP_001181570.1 or QX48_RS17800) or (WP_001181570.1 or QX48_RS17800) | -
Glutathione:poly(4-glutamyl-cysteinyl)glycine 4-glutamylcysteinyltransferase | (gamma-Glutamylcysteine)n-glycine + Reduced glutathione <-> [Glu(-Cys)]n+1-Gly + Glycine | cytosol | - | WP_000805099.1 | -
(5-L-Glutamyl)-L-Amino-Acid 5-Glutamyltransferase (Cyclizing) | gamma-L-Glutamyl-L-cysteine -> 5-oxoprolinate + L-cysteine | cytosol | 2.3.2.4 | WP_001219167.1 | -
5-Oxoproline Amidohydrolase (ATP-Hydrolysing) (Ir) | 5-oxoprolinate + ATP + 2 Water -> ADP + L-glutamate + proton + hydrogenphosphate | cytosol | 3.5.2.9 | QX48_RS12900 or WP_000105550.1 | -
(5-Glutamyl)-peptide:amino-acid 5-glutamyltransferase | L-3-Cyanoalanine + L-glutamate + proton <-> gamma-Glutamyl-beta-cyanoalanine + Water | cytosol | 2.3.2.2 | QX48_RS06400 | -
(5-Glutamyl)-peptide:amino-acid 5-glutamyltransferase | L-3-Cyanoalanine + L-glutamate + 2 proton -> gamma-Glutamyl-3-aminopropiononitrile + Carbon dioxide + Water | cytosol | 2.3.2.2 | QX48_RS06400 | -
Gamma-glutamyltransferase | L-cysteinylglycine + L-glutamate -> Reduced glutathione + Water | cytosol | 2.3.2.2 | QX48_RS06400 | -
trypanothione:hydroperoxide oxidoreductase | N1,N8-Bis(glutathionyl)spermidine + Hydroperoxide <-> Water + ROH + Trypanothione disulfide | cytosol | - | WP_000152317.1 or WP_001068686.1 | -